AGORA2 Actinomyces johnsonii F0510: Folate metabolism
Organism: Actinomyces johnsonii F0510
20 reactions and 12 genes.

reaction | equation | compartment | EC | gene rule | PMID
ADCS: 4-amino-4-deoxychorismate synthase | chorismate + L-glutamine -> 4-amino-4-deoxychorismate + L-glutamate | cytosol | 2.6.1.85 | HMPREF1549_RS12290 | -
DHFS: dihydrofolate synthase | ATP + Dihydropteroate + L-glutamate -> ADP + 7,8-Dihydrofolate + H+ + phosphate | cytosol | 6.3.2.12 | HMPREF1549_RS00660 and HMPREF1549_RS00660 | -
DHFOR2: dihydrofolate reductase | 7,8-Dihydrofolate + NADP+ <-> Folate + NADPH | cytosol | 1.5.1.3 | HMPREF1549_RS02140 | -
DHFR: Dihydrofolate Reductase | 7,8-Dihydrofolate + H+ + NADPH <-> NADP+ + 5,6,7,8-Tetrahydrofolate | cytosol | 1.5.1.3 | HMPREF1549_RS02140 | -
FPGS_tm: TetrahydrofolateL-glutamate gamma-ligase (ADP-forming) | ATP + L-glutamate + 5,6,7,8-Tetrahydrofolate -> ADP + H+ + phosphate + Tetrahydrofolyl-[Glu](2) | cytosol | 6.3.2.17 | HMPREF1549_RS00660 and HMPREF1549_RS00660 | -
FTHFL: Formate-Tetrahydrofolate Ligase | ATP + Formate + 5,6,7,8-Tetrahydrofolate -> 10-Formyltetrahydrofolate + ADP + phosphate | cytosol | 6.3.2.17 | HMPREF1549_RS11250 | -
FPGS7: Folylpolyglutamate Synthetase (10Fthf) | 10-Formyltetrahydrofolate + ATP + 4 L-glutamate -> 10-formyltetrahydrofolate-[Glu](5) + ADP + 3 H2O + H+ + phosphate | cytosol | 6.3.2.17 | HMPREF1549_RS00660 and HMPREF1549_RS00660 | -
FTHFD: formyltetrahydrofolate deformylase | 10-Formyltetrahydrofolate + H2O -> Formate + H+ + 5,6,7,8-Tetrahydrofolate | cytosol | 3.5.1.10 | HMPREF1549_RS08015 | -
MTHFC: Methenyltetrahydrofolate Cyclohydrolase | H2O + 5,10-Methenyltetrahydrofolate <-> 10-Formyltetrahydrofolate + H+ | cytosol | 3.5.4.9 | HMPREF1549_RS11250 or (HMPREF1549_RS10885 and HMPREF1549_RS10885) | -
DAPMDH: Meso-diaminopimelate D-dehydrogenase | meso-2,6-Diaminoheptanedioate + H2O + NADP+ <-> H+ + L-2-Amino-6-oxopimelate + NADPH + Ammonium | cytosol | 1.4.1.16 | HMPREF1549_RS05800 | -
DHPS: dihydropteroate synthase | 2-Amino-4-hydroxy-6-hydroxymethyl-7,8-dihydropteridine + 4-Aminobenzoate -> Dihydropteroate + H2O | cytosol | 2.5.1.15 | HMPREF1549_RS09190 | -
FTHFCL: 5-Formethyltetrahydrofolate Cyclo-Ligase | 5-formyltetrahydrofolate(2-) + ATP -> ADP + 5,10-Methenyltetrahydrofolate + phosphate | cytosol | 6.3.3.2 | HMPREF1549_RS06210 | -
MTHFD: Methylenetetrahydrofolate Dehydrogenase (NADP) | 5,10-Methylenetetrahydrofolate + NADP+ <-> 5,10-Methenyltetrahydrofolate + NADPH | cytosol | 1.5.1.5 | HMPREF1549_RS10885 and HMPREF1549_RS10885 | -
HPPK: 2-amino-4-hydroxy-6-hydroxymethyldihydropteridine diphosphokinase | 2-Amino-4-hydroxy-6-hydroxymethyl-7,8-dihydropteridine + ATP -> 2-Amino-4-hydroxy-6-hydroxymethyl-7,8-dihydropteridine diphosphate + AMP + H+ | cytosol | 2.7.6.3 | HMPREF1549_RS11980 | -
FOLD3: dihydropteroate synthase | 2-Amino-4-hydroxy-6-hydroxymethyl-7,8-dihydropteridine diphosphate + 4-Aminobenzoate -> Dihydropteroate + Diphosphate | cytosol | 2.5.1.15 | HMPREF1549_RS09190 | -
METFR: methylenetetrahydrofolate reductase NADPH2 | 5-Methyltetrahydrofolate + NADP+ <-> 2 H+ + 5,10-Methylenetetrahydrofolate + NADPH | cytosol | 1.5.1.20 | HMPREF1549_RS06025 | -
r0120: GTP 7, 8-8, 9-Dihydrolase | GTP + H2O -> Formamidopyrimidine nucleoside triphosphate | cytosol | 3.5.4.16 | HMPREF1549_RS03655 | -
r0775: Formamidopyrimidine Nucleoside Triphosphate 7, 8-8, 9-Dihydrolase | Formamidopyrimidine nucleoside triphosphate + H2O -> 2,5-Diaminopyrimidine nucleoside triphosphate + Formate + H+ | cytosol | 3.5.4.16 | HMPREF1549_RS03655 | -
r0777: GTP 7, 8-8, 9-Dihydrolase | 2,5-Diaminopyrimidine nucleoside triphosphate -> 2,5-Diamino-6-(5-triphosphoryl-3,4-trihydroxy-2-oxopentyl)- amino-4-oxopyrimidine | cytosol | 3.5.4.16 | HMPREF1549_RS03655 | -
r0708: 2-Amino-4-Hydroxy-6- (Erythro-1, 2, 3-Trihydroxypropyl) Dihydropteridine Triphosphate 7, 8-8, 9-Dihydrolase | 7,8-dihydroneopterin 3-triphosphate(4-) + H2O -> 2,5-Diamino-6-(5-triphosphoryl-3,4-trihydroxy-2-oxopentyl)- amino-4-oxopyrimidine | cytosol | 3.5.4.16 | HMPREF1549_RS03655 | -

Genes: HMPREF1549_RS12290, HMPREF1549_RS05800, HMPREF1549_RS02140, HMPREF1549_RS00660, HMPREF1549_RS09190, HMPREF1549_RS06210, HMPREF1549_RS08015, HMPREF1549_RS11250, HMPREF1549_RS11980, HMPREF1549_RS06025, HMPREF1549_RS10885, HMPREF1549_RS03655